450.90 (emmamglass/PATHGENN): Carbon fixation in photosynthetic organisms
Organism: Legionella longbeachae
3 reactions and 2 genes.
The model file names no subsystems; reactions are grouped by the subsystem or pathway that their identifiers have in BiGG, VMH, KEGG or MetaCyc, so a group may be only a fragment of its pathway.
The model names genes by KEGG entries, such as llo:LLO_3261. These are probably homologs, not this organism's own genes.

1. Transketolase, Putative, EC 2.2.1.1
   D-fructose-6-phosphate + Glyceraldehyde3-phosphate ⇌ D-Xylulose5-phosphate + D-Erythrose4-phosphate  (cytosol)
   Genes: llo:LLO_3261

2. Sedoheptulose 1,7-Bisphosphate D-Glyceraldehyde-3-Phosphate-Lyase, EC 4.1.2.-, 4.1.2.13
   Glycerone-phosphate + D-Erythrose4-phosphate ⇌ Sedoheptulose 1,7-bisphosphate  (cytosol)
   Genes: llo:LLO_2717

3. Sedoheptulose 1,7-bisphosphate 1-phosphohydrolase, EC 3.1.3.11, 3.1.3.37
   H2O + Sedoheptulose 1,7-bisphosphate → Phosphate + Sedoheptulose7-phosphate  (cytosol)

Genes: llo:LLO_2717, llo:LLO_3261